A KEGG organism pathway
Organism: Mycobacterium tuberculosis Beijing/NITR203 (Prokaryotes > Bacteria > Actinomycetota > Mycobacterium)
Projected from a reference pathway through KEGG orthologs, so not all of it need apply to this organism.

Reactions:
* UDP-glucose <=> UDP-glucuronate. UDP-glucose + H2O + 2 NAD+ <=> UDP-glucuronate + 2 NADH + 2 H+ (R00286, EC 1.1.1.22). Catalysed by UDPglucose 6-dehydrogenase: J112_01745.
* D-Xylulose <=> D-Xylulose 5-phosphate. ATP + D-Xylulose <=> ADP + D-Xylulose 5-phosphate (R01639, EC 2.7.1.17). Catalysed by xylulokinase: J112_03895.
* D-Glucose 1-phosphate => UDP-glucose. UTP + D-Glucose 1-phosphate <=> Diphosphate + UDP-glucose (R00289, EC 2.7.7.9). Catalysed by UTP--glucose-1-phosphate uridylyltransferase: J112_05360.
* D-Ribulose 5-phosphate <=> D-Xylulose 5-phosphate (R01529, EC 5.1.3.1). Catalysed by ribulose-phosphate 3-epimerase: J112_07580.
* D-Ribulose 1-phosphate <=> Glycerone phosphate + Glycolaldehyde (R12696, EC 4.1.2.17). Catalysed by L-fuculose-phosphate aldolase: J112_03885.

Name of this pathway: Pentose and glucuronate interconversions - Mycobacterium tuberculosis Beijing/NITR203
KEGG pathway mtj00040
Class: Metabolism > Carbohydrate metabolism
